One subsystem of KBase model GCF_000144405.1, a genome-scale metabolic model of Prevotella melaninogenica ATCC 25845: 32 reactions and 5 genes.
The model file names no subsystems; reactions are grouped by the subsystem or pathway that their identifiers have in BiGG, VMH, KEGG or MetaCyc, so a group may be only a fragment of its pathway.

1. 1-tetradecanoyl-sn-glycerol 3-phosphate O-acyltransferase (n-C14:0), EC 2.3.1.51
   H+ + Myristoyl-ACP + 1-tetradecanoyl-sn-glycerol 3-phosphate -> ACP + 1,2-ditetradecanoyl-sn-glycerol 3-phosphate  (cytosol)
   Genes: HMPREF0659_RS05035

2. CDP-diacylglycerol synthetase (n-C14:0), EC 2.7.7.41
   CTP + 1,2-ditetradecanoyl-sn-glycerol 3-phosphate <-> PPi + H+ + CDP-1,2-ditetradecanoylglycerol  (cytosol)
   Genes: HMPREF0659_RS05330

3. Phosphatidylserine syntase (n-C14:0), EC 2.7.8.8
   L-Serine + CDP-1,2-ditetradecanoylglycerol -> CMP + 2 H+ + phosphatidylserine ditetradecanoyl  (cytosol)
   Genes: pssA

4. Phosphatidylserine decarboxylase (n-C14:0), EC 4.1.1.65
   2 H+ + phosphatidylserine ditetradecanoyl <-> CO2 + phosphatidylethanolamine ditetradecanoyl  (cytosol)
   Genes: HMPREF0659_RS02280

5. sn-Glycerol-3-phosphate:NADP+ 2-oxidoreductase, EC 1.1.1.94
   NADP + Glycerol-3-phosphate <-> NADPH + H+ + Glycerone-phosphate  (cytosol)
   Genes: HMPREF0659_RS05245

6. sn-Glycerol-3-phosphate:NAD+ 2-oxidoreductase, EC 1.1.1.8, 1.1.1.94
   NAD + Glycerol-3-phosphate <-> NADH + H+ + Glycerone-phosphate  (cytosol)
   Genes: HMPREF0659_RS05245

7. 1-tetradecanoyl-sn-glycerol 3-phosphate O-acyltransferase (n-C12:0), EC 2.3.1.51
   H+ + Dodecanoyl-ACP + 1-dodecanoyl-sn-glycerol 3-phosphate -> ACP + 1,2-didodecanoyl-sn-glycerol 3-phosphate  (cytosol)
   Genes: HMPREF0659_RS05035

8. CDP-diacylglycerol synthetase (n-C12:0), EC 2.7.7.41
   CTP + 1,2-didodecanoyl-sn-glycerol 3-phosphate <-> PPi + H+ + CDP-1,2-didodecanoylglycerol  (cytosol)
   Genes: HMPREF0659_RS05330

9. Phosphatidylserine syntase (n-C12:0), EC 2.7.8.8
   L-Serine + CDP-1,2-didodecanoylglycerol -> CMP + 2 H+ + phosphatidylserine didodecanoyl  (cytosol)
   Genes: pssA

10. Phosphatidylserine decarboxylase (n-C12:0), EC 4.1.1.65
   2 H+ + phosphatidylserine didodecanoyl <-> CO2 + phosphatidylethanolamine didodecanoyl  (cytosol)
   Genes: HMPREF0659_RS02280

11. 1-hexadecanoyl-sn-glycerol 3-phosphate O-acyltransferase (n-C16:0), EC 2.3.1.51
   H+ + Palmitoyl-ACP + 1-hexadecanoyl-sn-glycerol 3-phosphate -> ACP + 1,2-dihexadecanoyl-sn-glycerol 3-phosphate  (cytosol)
   Genes: HMPREF0659_RS05035

12. CDP-diacylglycerol synthetase (n-C16:0), EC 2.7.7.41
   CTP + 1,2-dihexadecanoyl-sn-glycerol 3-phosphate <-> PPi + H+ + CDP-1,2-dihexadecanoylglycerol  (cytosol)
   Genes: HMPREF0659_RS05330

13. Phosphatidylserine syntase (n-C16:0), EC 2.7.8.8
   L-Serine + CDP-1,2-dihexadecanoylglycerol -> CMP + 2 H+ + phosphatidylserine dihexadecanoyl  (cytosol)
   Genes: pssA

14. Phosphatidylserine decarboxylase (n-C16:0), EC 4.1.1.65
   2 H+ + phosphatidylserine dihexadecanoyl <-> CO2 + phosphatidylethanolamine dihexadecanoyl  (cytosol)
   Genes: HMPREF0659_RS02280

15. 1-tetradec-7-enoyl-sn-glycerol 3-phosphate O-acyltransferase (n-C14:1), EC 2.3.1.51
   H+ + Tetradecenoyl-ACP + 1-tetradec-7-enoyl-sn-glycerol 3-phosphate -> ACP + 1,2-ditetradec-7-enoyl-sn-glycerol 3-phosphate  (cytosol)
   Genes: HMPREF0659_RS05035

16. CDP-diacylglycerol synthetase (n-C14:1), EC 2.7.7.41
   CTP + 1,2-ditetradec-7-enoyl-sn-glycerol 3-phosphate <-> PPi + H+ + CDP-1,2-ditetradec-7-enoylglycerol  (cytosol)
   Genes: HMPREF0659_RS05330

17. Phosphatidylserine syntase (n-C14:1), EC 2.7.8.8
   L-Serine + CDP-1,2-ditetradec-7-enoylglycerol -> CMP + 2 H+ + phosphatidylserine ditetradec-7-enoyl  (cytosol)
   Genes: pssA

18. Phosphatidylserine decarboxylase (n-C14:1), EC 4.1.1.65
   2 H+ + phosphatidylserine ditetradec-7-enoyl <-> CO2 + phosphatidylethanolamine ditetradec-7-enoyl  (cytosol)
   Genes: HMPREF0659_RS02280

19. 1-octadec-7-enoyl-sn-glycerol 3-phosphate O-acyltransferase (n-C18:1), EC 2.3.1.51
   H+ + Octadecenoyl-ACP + 1-octadec-11-enoyl-sn-glycerol 3-phosphate -> ACP + 1,2-dioctadec-11-enoyl-sn-glycerol 3-phosphate  (cytosol)
   Genes: HMPREF0659_RS05035

20. CDP-diacylglycerol synthetase (n-C18:1), EC 2.7.7.41
   CTP + 1,2-dioctadec-11-enoyl-sn-glycerol 3-phosphate <-> PPi + H+ + CDP-1,2-dioctadec-11-enoylglycerol  (cytosol)
   Genes: HMPREF0659_RS05330

21. Phosphatidylserine syntase (n-C18:1), EC 2.7.8.8
   L-Serine + CDP-1,2-dioctadec-11-enoylglycerol -> CMP + 2 H+ + phosphatidylserine dioctadec-11-enoyl  (cytosol)
   Genes: pssA

22. Phosphatidylserine decarboxylase (n-C18:1), EC 4.1.1.65
   2 H+ + phosphatidylserine dioctadec-11-enoyl <-> CO2 + phosphatidylethanolamine dioctadec-11-enoyl  (cytosol)
   Genes: HMPREF0659_RS02280

23. 1-octadecanoyl-sn-glycerol 3-phosphate O-acyltransferase (n-C18:0), EC 2.3.1.51
   2 H+ + Octadecanoyl-ACP + 1-octadecanoyl-sn-glycerol 3-phosphate -> ACP + 1,2-dioctadecanoyl-sn-glycerol 3-phosphate  (cytosol)
   Genes: HMPREF0659_RS05035

24. CDP-diacylglycerol synthetase (n-C18:0), EC 2.7.7.41
   CTP + 1,2-dioctadecanoyl-sn-glycerol 3-phosphate <-> PPi + H+ + CDP-1,2-dioctadecanoylglycerol  (cytosol)
   Genes: HMPREF0659_RS05330

25. Phosphatidylserine syntase (n-C18:0), EC 2.7.8.8
   L-Serine + CDP-1,2-dioctadecanoylglycerol -> CMP + 2 H+ + phosphatidylserine dioctadecanoyl  (cytosol)
   Genes: pssA

26. Phosphatidylserine decarboxylase (n-C18:0), EC 4.1.1.65
   2 H+ + phosphatidylserine dioctadecanoyl <-> CO2 + phosphatidylethanolamine dioctadecanoyl  (cytosol)
   Genes: HMPREF0659_RS02280

27. cardiolipin hydrolase (periplasm, n-C18:0)
   1,2-dioctadecanoyl-sn-glycerol 3-phosphate + Phosphatidylglycerol dioctadecanoyl -> H2O + cardiolipin tetraoctadecanoyl  (cytosol)

28. cardiolipin synthase (periplasmic, n-C18:0)
   Glycerol + cardiolipin tetraoctadecanoyl -> 2 Phosphatidylglycerol dioctadecanoyl  (cytosol)

29. 1-hexadec-7-enoyl-sn-glycerol 3-phosphate O-acyltransferase (n-C16:1), EC 2.3.1.51
   H+ + Hexadecenoyl-ACP + 1-hexadec-9-enoyl-sn-glycerol 3-phosphate -> ACP + 1,2-dihexadec-9-enoyl-sn-glycerol 3-phosphate  (cytosol)
   Genes: HMPREF0659_RS05035

30. CDP-diacylglycerol synthetase (n-C16:1), EC 2.7.7.41
   CTP + 1,2-dihexadec-9-enoyl-sn-glycerol 3-phosphate <-> PPi + H+ + CDP-1,2-dihexadec-9-enoylglycerol  (cytosol)
   Genes: HMPREF0659_RS05330

31. Phosphatidylserine syntase (n-C16:1), EC 2.7.8.8
   L-Serine + CDP-1,2-dihexadec-9-enoylglycerol -> CMP + 2 H+ + phosphatidylserine dihexadec-9-enoyl  (cytosol)
   Genes: pssA

32. Phosphatidylserine decarboxylase (n-C16:1), EC 4.1.1.65
   2 H+ + phosphatidylserine dihexadec-9-enoyl <-> CO2 + phosphatidylethanolamine dihexadec-9enoyl  (cytosol)
   Genes: HMPREF0659_RS02280

Subsystem: Glycerophospholipid metabolism